Pathway: Sulfur cycle - Arachis duranensis
KEGG pathway adu01320
Organism: Arachis duranensis (Eukaryotes > Plants > Eudicots > Pea family)
Genes are placed on KEGG's reference pathway by orthology. The organism may not use every step.
Only part of this genome's gene assignments is listed here.
Class: Pathway map

[Assimilatory sulfate reduction, plants, sulfate => H2S (module M00987, complete in this genome)]
(1) Sulfate => Adenylyl sulfate. ATP + Sulfate <=> Diphosphate + Adenylyl sulfate (R00529, EC 2.7.7.4). Catalysed by 3'-phosphoadenosine 5'-phosphosulfate synthase: 107467011, 107476428, 107486548.
(2) Adenylyl sulfate => Sulfite. AMP + Sulfite + Glutathione disulfide <=> Adenylyl sulfate + 2 Glutathione (R05717, EC 1.8.4.9). Catalysed by adenylyl-sulfate reductase (glutathione): 107466613, 107479096, 107482990.
(3) Sulfite => Hydrogen sulfide. Hydrogen sulfide + 6 Oxidized ferredoxin + 3 H2O <=> Sulfite + 6 Reduced ferredoxin + 6 H+ (R00859, EC 1.8.7.1). Catalysed by sulfite reductase (ferredoxin): 107477826.

[Further reactions]
Adenylyl sulfate => 3'-Phosphoadenylyl sulfate. ATP + Adenylyl sulfate <=> ADP + 3'-Phosphoadenylyl sulfate (R00509, EC 2.7.1.25). Catalysed by adenylylsulfate kinase: 107481224, 107488666, 107494487; 3'-phosphoadenosine 5'-phosphosulfate synthase: 107467011, 107476428, 107486548.
Hydrogen sulfide => L-Cysteine. O-Acetyl-L-serine + Hydrogen sulfide <=> L-Cysteine + Acetate (R00897, EC 2.5.1.47). Catalysed by cysteine synthase: 107465606, 107465607, 107480885, 107488539, 107489167, 107496111; L-3-cyanoalanine synthase/ cysteine synthase: 107472470, 107485772.

[Modules complete in this genome]
Cysteine biosynthesis, serine => cysteine (M00021)
Assimilatory sulfate reduction, plants, sulfate => H2S (M00987)
